Mismatch repair - Xanthomonas sp. CFBP 8445
KEGG pathway xab03430
Organism: Xanthomonas sp. CFBP 8445 (Prokaryotes > Bacteria > other Gammaproteobacteria > Xanthomonas)
Derived from the reference map by orthology, which does not show that the pathway is active here.
Only part of this genome's gene assignments is listed here.
Class: Genetic Information Processing > Replication and repair

Genes
sbcB (NUG21_09025): exodeoxyribonuclease I [K01141; EC 3.1.11.1]
ligA (NUG21_09155): DNA ligase (NAD+) [K01972; EC 6.5.1.2]
dnaE (NUG21_07170): DNA polymerase III subunit alpha [K02337; EC 2.7.7.7]
dnaN (NUG21_00010): DNA polymerase III subunit beta [K02338; EC 2.7.7.7]
dnaQ (NUG21_15600): DNA polymerase III subunit epsilon [K02342; EC 2.7.7.7]
dnaX (NUG21_15525): DNA polymerase III subunit gamma/tau [K02343; EC 2.7.7.7]
mutS (NUG21_14615): DNA mismatch repair protein MutS [K03555]
mutL (NUG21_08355): DNA mismatch repair protein MutL [K03572]
xseA (NUG21_08330): exodeoxyribonuclease VII large subunit [K03601; EC 3.1.11.6]
recJ (NUG21_10975): single-stranded-DNA-specific exonuclease [K07462; EC 3.1.-.-]
